One subsystem of filtered-Reactions.tbl (DriesClose/Validation-PaRMMoSaHN), a genome-scale metabolic model of an organism or community that the file does not name: 3 reactions and 4 genes.

1. L-serine ammonia-lyase, EC 4.3.1.19, 4.2.1.16
   L-Serine → Pyruvate + NH3  (cytosol)
   Genes: EABAIN_04440 and EABAIN_04445

2. alanine racemase, EC 5.1.1.10, 5.1.1.1
   L-Alanine ⇌ D-Alanine  (cytosol)
   Genes: EABAIN_04520

3. L-threonine ammonia-lyase (2-oxobutanoate-forming), EC 4.3.1.19, 4.2.1.16
   L-Threonine → NH3 + 2-Oxobutyrate  (cytosol)
   Genes: EABAIN_06490

Genes: EABAIN_04440, EABAIN_04445, EABAIN_04520, EABAIN_06490

Subsystem: PWY-8443